Cardiolipin Biosynthesis CL(a-13:0/19:0/21:0/24:0) (SMP0327874)

Organism: Mus musculus
Category: Metabolite Pathway / Metabolic

Description
Cardiolipin (CL) is an important component of the inner mitochondrial membrane where it constitutes about 20% of the total lipid composition. It is essential for the optimal function of numerous enzymes that are involved in mitochondrial energy metabolism (Wikipedia). Cardiolipin biosynthesis occurs mainly in the mitochondria, but there also exists an alternative synthesis route for CDP-diacylglycerol that takes place in the endoplasmic reticulum. This second route may supplement this pathway. All membrane-localized enzymes are coloured dark green in the image. First, dihydroxyacetone phosphate (or glycerone phosphate) from glycolysis is used by the cytosolic enzyme glycerol-3-phosphate dehydrogenase [NAD(+)] to synthesize sn-glycerol 3-phosphate. Second, the mitochondrial outer membrane enzyme glycerol-3-phosphate acyltransferase esterifies an acyl-group to the sn-1 position of sn-glycerol 3-phosphate to form 1-acyl-sn-glycerol 3-phosphate (lysophosphatidic acid or LPA). Third, the enzyme 1-acyl-sn-glycerol-3-phosphate acyltransferase converts LPA into phosphatidic acid (PA or 1,2-diacyl-sn-glycerol 3-phosphate) by esterifying an acyl-group to the sn-2 position of the glycerol backbone. PA is then transferred to the inner mitochondrial membrane to continue cardiolipin synthesis. Fourth, magnesium-dependent phosphatidate cytidylyltransferase catalyzes the conversion of PA into CDP-diacylglycerol. Fifth, CDP-diacylglycerol--glycerol-3-phosphate 3-phosphatidyltransferase synthesizes phosphatidylglycerophosphate (PGP). Sixth, phosphatidylglycerophosphatase and protein-tyrosine phosphatase dephosphorylates PGP to form phosphatidylglycerol (PG). Last, cardiolipin synthase catalyzes the synthesis of cardiolipin by transferring a phosphatidyl group from a second CDP-diacylglycerol to PG. It requires a divalent metal cation cofactor.

References
PMID 3027100, PMID 3755721, PMID 3015943, PMID 1721057, PMID 16682971, PMID 16141072